Neurona_GABA_Angarita2024 (gibbslab/GSMs): Glycolysis/gluconeogenesis
Organism: Homo sapiens
13 reactions and 28 genes.

- 2-Phospho-D-Glycerate <=> H2O + Phosphoenolpyruvate in the cytosol. Enolase (EC 4.2.1.11), encoded by ENO1 or ENO3 or ENO3 or ENO2. PMID 5939, 6626557.
- H+ + ADP + Phosphoenolpyruvate <=> ATP + Pyruvate in the cytosol. Pyruvate Kinase (EC 3.4.2.1), encoded by PKM or PKLR or PKM or PKLR or PKM.
- NAD+ + (S)-Lactate <=> H+ + Pyruvate + NADH in the cytosol. L-Lactate Dehydrogenase (EC 1.1.1.27), encoded by (LDHB and LDHA) or LDHAL6A or LDHC or LDHA or LDHC or UEVLD or LDHB or LDHAL6B. PMID 11377399, 15240094, 2440048. Also see LDL_D
- D-Fructose 1,6-Bisphosphate <=> Dihydroxyacetone Phosphate + Glyceraldehyde 3-Phosphate in the cytosol. Fructose-Bisphosphate Aldolase (EC 4.1.2.13), encoded by ALDOA or ALDOA or ALDOA or ALDOC or ALDOB. PMID 12626877, 6765112. 6765112 - fluorescence of presence in human brain
- Dihydroxyacetone Phosphate <=> Glyceraldehyde 3-Phosphate in the cytosol. Triose-Phosphate Isomerase (EC 5.3.1.1), encoded by TPI1 or TPI1P2. PMID 18456264, 18840520, 2579079, 999837. SMP. 18840520 - expression data; 18456264 - protein purification; 2579079 - genetic, homology; 999837 - biochemical
- Orthophosphate + NAD+ + Glyceraldehyde 3-Phosphate <=> H+ + NADH + 3-Phospho-D-Glyceroyl Phosphate in the cytosol. Glyceraldehyde-3-Phosphate Dehydrogenase (EC 1.2.1.12), encoded by GAPDH or GAPDHS. PMID 10714828. SMP. Same reaction as GAPDH, but localied to spermatids.  NOTE:  I think "glyceroyl" in this and many other reactions should be "glycerol".  There are "glyceroyl" compounds, but I don't think that is what is intended here.
- ATP + 3-Phospho-D-Glycerate <=> ADP + 3-Phospho-D-Glyceroyl Phosphate in the cytosol. Phosphoglycerate Kinase (EC 2.7.2.3), encoded by PGK1 or MIA3 or PGK2. KEGG R01512.
- Beta-D-Glucose <=> D-Glucose in the cytosol. D-Glucose 1-Epimerase (EC 5.1.3.3), encoded by GALM. KEGG R01602.
- ATP + D-Glucose <=> H+ + ADP + D-Glucose 6-Phosphate in the cytosol. Hexokinase (D-Glucose:ATP) (EC 1.1.1.35), encoded by HK1 or HKDC1 or GCK or HK1 or HK2 or GCK or HK1 or GCK or HK1 or HK3 or HK1.
- D-Glucose 6-Phosphate <=> D-Fructose 6-Phosphate in the cytosol. Glucose-6-Phosphate Isomerase (EC 5.3.1.9), encoded by GPI. PMID 19064002, 2241164, 8530082.
- Beta-D-Glucose-6-Phosphate <=> D-Fructose 6-Phosphate in the cytosol. Beta-D-Glucose 6-Phosphate Ketol-Isomerase (EC 5.3.1.9), encoded by GPI. KEGG R03321.
- Beta-D-Glucose-6-Phosphate <=> D-Glucose 6-Phosphate in the cytosol. Alpha-D-Glucose 6-Phosphate Ketol-Isomerase (EC 5.3.1.9), encoded by GPI. KEGG R02739.
- ATP + Beta-D-Glucose <=> H+ + ADP + Beta-D-Glucose-6-Phosphate in the cytosol. Hexokinase (EC 2.7.1.1, 2.7.1.2), encoded by GCK or HKDC1 or HK1 or HK2 or HK3. KEGG R01600.